Tyrosine metabolism in an organism or community that the file does not name
Subsystem of NT5023 (franciscozorrilla/melanie_screen_GEMs), a genome-scale metabolic model of an organism or community that the file does not name. It holds 6 reactions and 1 gene.
The model file names no subsystems; reactions are grouped by the subsystem or pathway that their identifiers have in BiGG, VMH, KEGG or MetaCyc, so a group may be only a fragment of its pathway.

1. 4 Hydroxyphenylpyruvateoxygen oxidoreductase (34HPPOR), EC 1.13.11.27
   3-(4-Hydroxyphenyl)pyruvate + O2 => CO2 + Homogentisate  (cytosol)

2. Homogentisateoxygen 1 2 oxidoreductase  decyclizing (HGNTOR), EC 1.13.11.5
   O2 + Homogentisate => H+ + 4 Maleylacetoacetate  (cytosol)

3. Maleylacetoacetate isomerase (MACACI), EC 5.2.1.2
   4 Maleylacetoacetate => 4 Fumarylacetoacetate  (cytosol)

4. Fumarylacetoacetase (FUMAC), EC 3.7.1.2
   H2O + 4 Fumarylacetoacetate => Acetoacetate + Fumarate + H+  (cytosol)

5. 2-hydroxyhepta-2,4-diene-1,7-dioate isomerase (HHDDI)
   2-Hydroxyhepta-2-4-dienedioate <=> 2-Oxohept-3-ene-1,7-dioate  (cytosol)
   Genes: LR134354_1_2436

6. 2-oxo-hept-3-ene-1,7-dioate hydratase (OHEDH), EC 4.2.1.-
   H2O + 2-Oxohept-3-ene-1,7-dioate => 2,4-Dihydroxyhept-2-enedioate  (cytosol)